Organism: Veillonella dispar ATCC 17748
Category: Metabolite Pathway / Metabolic
Propagated by homology from SMP0001771

Summary:
Phospholipids are membrane components in E. coli. The major phospholipids of E. coli are phosphatidylethanolamine, phosphatidylglycerol, and cardiolipin. All phospholipids contain sn-glycerol-3-phosphate esterified with fatty acids at the sn-1 and sn-2 positions. The reaction starts from a glycerone phosphate (dihydroxyacetone phosphate) produced in glycolysis. The glycerone phosphate is transformed into an sn-glycerol 3-phosphate (glycerol 3 phosphate) by NADPH-driven glycerol-3-phosphate dehydrogenase. sn-Glycerol 3-phosphate is transformed to a 1-acyl-sn-glycerol 3-phosphate (lysophosphatidic acid). This can be achieved by an sn-glycerol-3-phosphate acyltransferase that interacts either with a long-chain acyl-CoA or with an acyl-[acp]. The 1-acyl-sn-glycerol 3-phosphate is transformed into a 1,2-diacyl-sn-glycerol 3-phosphate (phosphatidic acid) through a 1-acylglycerol-3-phosphate O-acyltransferase. This compound is then converted into a CPD-diacylglycerol through a CTP phosphatidate cytididyltransferase. CPD-diacylglycerol can be transformed either into an L-1-phosphatidylserine or an L-1-phosphatidylglycerol-phosphate through a phosphatidylserine synthase or a phosphatidylglycerophosphate synthase, respectively. The L-1-phosphatidylserine transforms into L-1-phosphatidylethanolamine through a phosphatidylserine decarboxylase. On the other hand, L-1-phosphatidylglycerol-phosphate gets transformed into an L-1-phosphatidyl-glycerol through a phosphatidylglycerophosphatase. These 2 products combine to produce a cardiolipin and an ethanolamine. The L-1 phosphatidyl-glycerol can also interact with cardiolipin synthase resulting in a glycerol and a cardiolipin.

Pathway: Phospholipid Biosynthesis CL(10:0/18:1(9Z)/10:0/18:1(9Z)) (SMP0561406)